Sulfur metabolism in an organism or community that the file does not name
Subsystem of Aliivibrio_sp_A21_bc65_testmultiplegenomes (TheMEMOLab/SalmonMicrobialGenomeAtlas_SMGA), a genome-scale metabolic model of an organism or community that the file does not name. It holds 5 reactions and 8 genes.

- ATP + GTP + H2O + sulfate -> 5-adenylyl sulfate(2-) + GDP + phosphate + Diphosphate in the cytosol. Sulfate adenyltransferase (EC 2.7.7.4), encoded by Aliivibrio_sp._A21_bc65__testmultiplegenomes.RAST.CDS.1874 and (Aliivibrio_sp._A21_bc65__testmultiplegenomes.RAST.CDS.1873 or Aliivibrio_sp._A21_bc65__testmultiplegenomes.RAST.CDS.1872).
- 3 H2O + Hydrogen sulfide + 3 NADP+ <-> 5 H+ + 3 NADPH + Sulfite in the cytosol. sulfite reductase (NADPH2) (EC 1.8.1.2), encoded by Aliivibrio_sp._A21_bc65__testmultiplegenomes.RAST.CDS.1890 and Aliivibrio_sp._A21_bc65__testmultiplegenomes.RAST.CDS.1889.
- hydrogen cyanide + thiosulfate(2-) <-> H+ + Sulfite + thiocyanate in the cytosol. Thiosulfate Sulfurtransferase, encoded by Aliivibrio_sp._A21_bc65__testmultiplegenomes.RAST.CDS.2369.
- H2O + Phosphoadenosine phosphosulfate + Reduced thioredoxin -> AMP + 2 H+ + phosphate + Sulfite + Oxidized thioredoxin in the cytosol. AMP,sulfite:thioredoxin-disulfide oxidoreductase(adenosine-5-phosphosulfate-forming), encoded by Aliivibrio_sp._A21_bc65__testmultiplegenomes.RAST.CDS.1888.
- H+ + NADPH + Oxidized thioredoxin <-> NADP+ + Reduced thioredoxin in the cytosol. Thioredoxin reductase (EC 1.8.1.9), encoded by Aliivibrio_sp._A21_bc65__testmultiplegenomes.RAST.CDS.1245.